A KEGG organism pathway
Organism: Corynebacterium diphtheriae NCTC11397 (Prokaryotes > Bacteria > Actinomycetota > Corynebacterium)
The steps and any description are KEGG's general ones. This genome's genes are matched to them by orthology.

Reactions
* L-Aspartate => 4-Phospho-L-aspartate. ATP + L-Aspartate <=> ADP + 4-Phospho-L-aspartate (R00480, EC 2.7.2.4). Catalysed by aspartate kinase: lysC (ERS451417_00199).
* Pyruvate + L-Aspartate 4-semialdehyde => (2S,4S)-4-Hydroxy-2,3,4,5-tetrahydrodipicolinate. L-Aspartate 4-semialdehyde + Pyruvate <=> (2S,4S)-4-Hydroxy-2,3,4,5-tetrahydrodipicolinate + H2O (R10147, EC 4.3.3.7). Catalysed by 4-hydroxy-tetrahydrodipicolinate synthase: dapA_1 (ERS451417_00446), dapA_2 (ERS451417_01489).
* (2S,4S)-4-Hydroxy-2,3,4,5-tetrahydrodipicolinate => 2,3,4,5-Tetrahydrodipicolinate. 2,3,4,5-Tetrahydrodipicolinate + NAD+ + H2O <=> (2S,4S)-4-Hydroxy-2,3,4,5-tetrahydrodipicolinate + NADH + H+ (R04198, EC 1.17.1.8). Catalysed by 4-hydroxy-tetrahydrodipicolinate reductase: dapB (ERS451417_01491).
* (2S,4S)-4-Hydroxy-2,3,4,5-tetrahydrodipicolinate => 2,3,4,5-Tetrahydrodipicolinate. 2,3,4,5-Tetrahydrodipicolinate + NADP+ + H2O <=> (2S,4S)-4-Hydroxy-2,3,4,5-tetrahydrodipicolinate + NADPH + H+ (R04199, EC 1.17.1.8). Catalysed by 4-hydroxy-tetrahydrodipicolinate reductase: dapB.

Other genes on the map
* asd (ERS451417_00200): aspartate-semialdehyde dehydrogenase [K00133; EC 1.2.1.11]

This pathway is Monobactam biosynthesis - Corynebacterium diphtheriae NCTC11397.
KEGG pathway cdip00261
Class: Metabolism > Biosynthesis of other secondary metabolites
